Model Exported from COBRA Toolbox (emilpaulitz/PCM): MetaCyc:S-adenosyl-L-methionine salvage II
Organism: an organism or community that the file does not name
3 reactions and 1 gene.

reaction | equation | compartment | EC | gene rule | PMID
R00192: S-adenosyl-L-homocysteine hydrolase | H2O, water + Adenosylhomocysteine + 0.446751 prot_standard -> Adenosine + Homocysteine | chloroplast | 3.13.2.1 | - | -
R04405: 5-Methyltetrahydropteroyltri-L-glutamate:L-homocysteine S-methyltransferase | 5-Methyltetrahydropteroyltri-L-glutamate + Homocysteine + 35.1426 prot_G01524 -> L-Methionine + Tetrahydropteroyltri-L-glutamate | chloroplast | 2.1.1.14 | ATTaz_0_5G28540 | -
R00177: ATP:L-methionine S-adenosyltransferase | H2O, water + Adenosine 5-triphosphate + L-Methionine + 0.446751 prot_standard -> Orthophosphate + Diphosphate, Pyrophosphate + S-Adenosylmethionine | chloroplast | 2.5.1.6 | - | -